Pathway: Nucleotide metabolism - Mesorhizobium sp. M9A.F.Ca.ET.002.03.1.2
KEGG pathway mesm01232
Organism: Mesorhizobium sp. M9A.F.Ca.ET.002.03.1.2 (Prokaryotes > Bacteria > Alphaproteobacteria > Mesorhizobium)
Projected from a reference pathway through KEGG orthologs, so not all of it need apply to this organism.
Class: Pathway map

## Guanine ribonucleotide biosynthesis, IMP => GDP,GTP (module M00050, complete in this genome)
Step 1: IMP => Xanthosine 5'-phosphate. IMP + NAD+ + H2O <=> Xanthosine 5'-phosphate + NADH + H+ (R01130, EC 1.1.1.205). Catalysed by IMP dehydrogenase: guaB (EJ066_20405).
Step 2: Xanthosine 5'-phosphate => GMP. ATP + Xanthosine 5'-phosphate + Ammonia <=> AMP + Diphosphate + GMP (R01230, EC 6.3.5.2). Catalysed by GMP synthase (glutamine-hydrolysing): EJ066_06235, EJ066_30640. Alternatively: ATP + Xanthosine 5'-phosphate + L-Glutamine + H2O <=> AMP + Diphosphate + GMP + L-Glutamate (R01231, EC 6.3.5.2). Catalysed by GMP synthase (glutamine-hydrolysing): EJ066_06235, EJ066_30640.
Step 3: GMP <=> GDP. ATP + GMP <=> ADP + GDP (R00332, EC 2.7.4.8). Catalysed by guanylate kinase: EJ066_19130.
Step 4: GDP <=> GTP. ATP + GDP <=> ADP + GTP (R00330, EC 2.7.4.6). Catalysed by nucleoside-diphosphate kinase: EJ066_13540, EJ066_19325.

## Pyrimidine ribonucleotide biosynthesis, UMP => UDP/UTP,CDP/CTP (module M00052, complete in this genome)
Step 1: UMP <=> UDP. ATP + UMP <=> ADP + UDP (R00158, EC 2.7.4.22). Catalysed by uridylate kinase: EJ066_23075.
Step 2: UDP <=> UTP. ATP + UDP <=> ADP + UTP (R00156, EC 2.7.4.6). Catalysed by nucleoside-diphosphate kinase: EJ066_13540, EJ066_19325.
Step 3: UTP => CTP. ATP + UTP + Ammonia <=> ADP + Orthophosphate + CTP (R00571, EC 6.3.4.2). Catalysed by CTP synthase: EJ066_23190. Alternatively: ATP + UTP + L-Glutamine + H2O <=> ADP + Orthophosphate + CTP + L-Glutamate (R00573, EC 6.3.4.2). Catalysed by CTP synthase: EJ066_23190.
Step 4: CTP <=> CDP. ATP + CDP <=> ADP + CTP (R00570, EC 2.7.4.6). Catalysed by nucleoside-diphosphate kinase: EJ066_13540, EJ066_19325.

## Adenine ribonucleotide degradation, AMP => Urate (module M00958, complete in this genome)
Step 1: AMP => IMP. Reaction R00181. No gene is listed for this step.
Step 2: IMP => Inosine. IMP + H2O <=> Inosine + Orthophosphate (R01126, EC 3.1.3.5). Catalysed by 5'/3'-nucleotidase: surE (EJ066_24835); 5'-nucleotidase / UDP-sugar diphosphatase: EJ066_02145.
Step 3: From the substrate of step 1: AMP => Adenosine. AMP + H2O <=> Adenosine + Orthophosphate (R00183, EC 3.1.3.5). Catalysed by 5'/3'-nucleotidase: surE; 5'-nucleotidase / UDP-sugar diphosphatase: EJ066_02145.
Step 4: Adenosine => Inosine. Adenosine + H2O <=> Inosine + Ammonia (R01560, EC 3.5.4.4). Catalysed by adenosine deaminase: EJ066_02420; purine-nucleoside/S-methyl-5'-thioadenosine phosphorylase / adenosine deaminase: pgeF (EJ066_00830).
Step 5: Inosine <=> Hypoxanthine. Inosine + Orthophosphate <=> Hypoxanthine + alpha-D-Ribose 1-phosphate (R01863, EC 2.4.2.1). Catalysed by purine-nucleoside phosphorylase: EJ066_02440; purine-nucleoside phosphorylase: EJ066_22635; purine-nucleoside/S-methyl-5'-thioadenosine phosphorylase / adenosine deaminase: pgeF.
Step 6: Hypoxanthine => Xanthine. Hypoxanthine + NAD+ + H2O <=> Xanthine + NADH + H+ (R01768, EC 1.17.1.4). Catalysed by xanthine dehydrogenase YagR molybdenum-binding subunit: EJ066_15470, EJ066_28510; xanthine dehydrogenase YagS FAD-binding subunit: EJ066_15480, EJ066_15485, EJ066_28515; xanthine dehydrogenase small subunit: xdhA (EJ066_09610); xanthine dehydrogenase large subunit: xdhB (EJ066_09615); xanthine dehydrogenase YagT iron-sulfur-binding subunit: EJ066_15490, EJ066_28520.
Step 7: Xanthine => Urate. Xanthine + NAD+ + H2O <=> Urate + NADH + H+ (R02103, EC 1.17.1.4). Catalysed by xanthine dehydrogenase YagR molybdenum-binding subunit: EJ066_15470, EJ066_28510; xanthine dehydrogenase YagS FAD-binding subunit: EJ066_15480, EJ066_15485, EJ066_28515; xanthine dehydrogenase small subunit: xdhA; xanthine dehydrogenase large subunit: xdhB; xanthine dehydrogenase YagT iron-sulfur-binding subunit: EJ066_15490, EJ066_28520.

## Adenine ribonucleotide biosynthesis, IMP => ADP,ATP (module M00049, complete in this genome)
Step 1: IMP => N6-(1,2-Dicarboxyethyl)-AMP. GTP + IMP + L-Aspartate <=> GDP + Orthophosphate + N6-(1,2-Dicarboxyethyl)-AMP (R01135, EC 6.3.4.4). Catalysed by adenylosuccinate synthase: EJ066_04940.
Step 2: N6-(1,2-Dicarboxyethyl)-AMP => AMP. N6-(1,2-Dicarboxyethyl)-AMP <=> Fumarate + AMP (R01083, EC 4.3.2.2). Catalysed by adenylosuccinate lyase: EJ066_21400.
Step 3: AMP <=> ADP. ATP + AMP <=> 2 ADP (R00127, EC 2.7.4.3). Catalysed by adenylate kinase: EJ066_24185.
Step 4: ADP <=> ATP. ATP + NDP <=> ADP + Nucleoside triphosphate (R00331, EC 2.7.4.6). Catalysed by nucleoside-diphosphate kinase: EJ066_13540, EJ066_19325.

## Guanine ribonucleotide degradation, GMP => Urate (module M00959, complete in this genome)
Step 1: GMP => Guanosine. GMP + H2O <=> Guanosine + Orthophosphate (R01227, EC 3.1.3.5). Catalysed by 5'/3'-nucleotidase: surE; 5'-nucleotidase / UDP-sugar diphosphatase: EJ066_02145.
Step 2: Guanosine <=> Guanine. Guanosine + Orthophosphate <=> Guanine + alpha-D-Ribose 1-phosphate (R02147, EC 2.4.2.1). Catalysed by purine-nucleoside phosphorylase: EJ066_02440; purine-nucleoside phosphorylase: EJ066_22635; purine-nucleoside/S-methyl-5'-thioadenosine phosphorylase / adenosine deaminase: pgeF.
Step 3: Guanine => Xanthine. Guanine + H2O <=> Xanthine + Ammonia (R01676, EC 3.5.4.3). Catalysed by guanine deaminase: guaD (EJ066_09645).
Step 4: Xanthine => Urate. Reaction R02103 (EJ066_15470, EJ066_28510, EJ066_15480, EJ066_15485, EJ066_28515, xdhA, xdhB, EJ066_15490, EJ066_28520), as in step 7 of module M00958.

## Deoxyribonucleotide biosynthesis, ADP/GDP/CDP/UDP => dATP/dGTP/dCTP/dUTP (module M00053, partly present)
Step 1: ADP => dADP. dADP + Thioredoxin disulfide + H2O <=> Thioredoxin + ADP (R02017, EC 1.17.4.1). Catalysed by ribonucleoside-diphosphate reductase alpha chain: EJ066_21580.
Step 2: dADP <=> dATP. ATP + dADP <=> ADP + dATP (R01137, EC 2.7.4.6). Catalysed by nucleoside-diphosphate kinase: EJ066_13540, EJ066_19325.
Step 3: New starting compound: GDP => dGDP. dGDP + Thioredoxin disulfide + H2O <=> GDP + Thioredoxin (R02019, EC 1.17.4.1). Catalysed by ribonucleoside-diphosphate reductase alpha chain: EJ066_21580.
Step 4: dGDP <=> dGTP. ATP + dGDP <=> ADP + dGTP (R01857, EC 2.7.4.6). Catalysed by nucleoside-diphosphate kinase: EJ066_13540, EJ066_19325.
Step 5: New starting compound: CDP => dCDP. dCDP + Thioredoxin disulfide + H2O <=> Thioredoxin + CDP (R02024, EC 1.17.4.1). Catalysed by ribonucleoside-diphosphate reductase alpha chain: EJ066_21580.
Step 6: dCDP <=> dCTP. ATP + dCDP <=> ADP + dCTP (R02326, EC 2.7.4.6). Catalysed by nucleoside-diphosphate kinase: EJ066_13540, EJ066_19325.
Step 7: New starting compound: UDP <=> dUDP. dUDP + Thioredoxin disulfide + H2O <=> Thioredoxin + UDP (R02018, EC 1.17.4.1). Catalysed by ribonucleoside-diphosphate reductase alpha chain: EJ066_21580.
Step 8: dUDP <=> dUTP. ATP + dUDP <=> ADP + dUTP (R02331, EC 2.7.4.6). Catalysed by nucleoside-diphosphate kinase: EJ066_13540, EJ066_19325.

## Pyrimidine deoxyribonucleotide biosynthesis, UDP => dTTP (module M00938, partly present)
Step 1: UDP <=> dUDP. Reaction R02018 (EJ066_21580), as in step 7 of module M00053.
Step 2: dUDP <=> dUTP. Reaction R02331 (EJ066_13540, EJ066_19325), as in step 8 of module M00053.
Step 3: dUTP => dUMP. dUTP + H2O <=> dUMP + Diphosphate (R02100, EC 3.6.1.23). Catalysed by dUTP diphosphatase: EJ066_10335.
Step 4: dUMP => dTMP. dUMP + 5,10-Methylenetetrahydrofolate <=> Dihydrofolate + dTMP (R02101, EC 2.1.1.45). Catalysed by thymidylate synthase: EJ066_26525.
Step 5: dTMP => dTDP. ATP + dTMP <=> ADP + dTDP (R02094, EC 2.7.4.9). Catalysed by dTMP kinase: EJ066_23775.
Step 6: dTDP <=> dTTP. ATP + dTDP <=> ADP + dTTP (R02093, EC 2.7.4.6). Catalysed by nucleoside-diphosphate kinase: EJ066_13540, EJ066_19325.

## Further reactions
  AMP => Adenine. AMP + H2O <=> Adenine + D-Ribose 5-phosphate (R00182, EC 3.2.2.4). Catalysed by AMP nucleosidase: EJ066_18615.
  Adenine <=> AMP. AMP + Diphosphate <=> Adenine + 5-Phospho-alpha-D-ribose 1-diphosphate (R00190, EC 2.4.2.7). Catalysed by adenine phosphoribosyltransferase: EJ066_00895.
  Adenine => Hypoxanthine. Adenine + H2O <=> Hypoxanthine + Ammonia (R01244, EC 3.5.4.2). Catalysed by adenine deaminase: ade (EJ066_21665).
  Hypoxanthine => IMP. IMP + Diphosphate <=> Hypoxanthine + 5-Phospho-alpha-D-ribose 1-diphosphate (R01132, EC 2.4.2.8). Catalysed by hypoxanthine phosphoribosyltransferase: hpt (EJ066_03680).
  dGTP => Deoxyguanosine. dGTP + H2O <=> Deoxyguanosine + Triphosphate (R01856, EC 3.1.5.1). Catalysed by dGTPase: EJ066_24885.
  dGMP => Deoxyguanosine. dGMP + H2O <=> Deoxyguanosine + Orthophosphate (R01968, EC 3.1.3.5, 3.1.3.89). Catalysed by 5'/3'-nucleotidase: surE; 5'-nucleotidase: EJ066_18845; 5'-nucleotidase / UDP-sugar diphosphatase: EJ066_02145.
  Deoxyguanosine <=> Guanine. Deoxyguanosine + Orthophosphate <=> Guanine + 2-Deoxy-D-ribose 1-phosphate (R01969, EC 2.4.2.1). Catalysed by purine-nucleoside phosphorylase: EJ066_02440; purine-nucleoside phosphorylase: EJ066_22635.
  Guanine => GMP. GMP + Diphosphate <=> Guanine + 5-Phospho-alpha-D-ribose 1-diphosphate (R01229, EC 2.4.2.22, 2.4.2.8). Catalysed by hypoxanthine phosphoribosyltransferase: hpt; xanthine phosphoribosyltransferase: EJ066_21590.
  dGMP <=> dGDP. ATP + dGMP <=> ADP + dGDP (R02090, EC 2.7.4.8). Catalysed by guanylate kinase: EJ066_19130.
  Cytosine => Uracil. Cytosine + H2O <=> Uracil + Ammonia (R00974, EC 3.5.4.1). Catalysed by cytosine/creatinine deaminase: EJ066_10375, EJ066_25855.
  Uracil => UMP. UMP + Diphosphate <=> Uracil + 5-Phospho-alpha-D-ribose 1-diphosphate (R00966, EC 2.4.2.9). Catalysed by uracil phosphoribosyltransferase: EJ066_02425.
  UMP => Uridine. UMP + H2O <=> Uridine + Orthophosphate (R00963, EC 3.1.3.5). Catalysed by 5'/3'-nucleotidase: surE; 5'-nucleotidase / UDP-sugar diphosphatase: EJ066_02145.
  CMP => Cytidine. CMP + H2O <=> Cytidine + Orthophosphate (R00511, EC 3.1.3.5). Catalysed by 5'/3'-nucleotidase: surE; 5'-nucleotidase / UDP-sugar diphosphatase: EJ066_02145.
  CMP <=> CDP. ATP + CMP <=> ADP + CDP (R00512, EC 2.7.4.25). Catalysed by CMP/dCMP kinase: EJ066_09885.
  Cytidine => Uridine. Cytidine + H2O <=> Uridine + Ammonia (R01878, EC 3.5.4.5). Catalysed by cytidine deaminase: cdd (EJ066_02445).
  dUMP => dUDP. ATP + dUMP <=> ADP + dUDP (R02098, EC 2.7.4.9). Catalysed by dTMP kinase: EJ066_23775.
  dUMP => Deoxyuridine. dUMP + H2O <=> Deoxyuridine + Orthophosphate (R02102, EC 3.1.3.5, 3.1.3.89). Catalysed by 5'/3'-nucleotidase: surE; 5'-nucleotidase: EJ066_18845; 5'-nucleotidase / UDP-sugar diphosphatase: EJ066_02145.
  Deoxyuridine => dUMP. ATP + Deoxyuridine <=> ADP + dUMP (R02099, EC 2.7.1.21). Catalysed by thymidine kinase: EJ066_01060.
  dCMP => Deoxycytidine. dCMP + H2O <=> Deoxycytidine + Orthophosphate (R01664, EC 3.1.3.5, 3.1.3.89). Catalysed by 5'/3'-nucleotidase: surE; 5'-nucleotidase: EJ066_18845; 5'-nucleotidase / UDP-sugar diphosphatase: EJ066_02145.
  dCMP <=> dCDP. ATP + dCMP <=> ADP + dCDP (R01665, EC 2.7.4.25). Catalysed by CMP/dCMP kinase: EJ066_09885.
  Deoxycytidine => Deoxyuridine. Deoxycytidine + H2O <=> Deoxyuridine + Ammonia (R02485, EC 3.5.4.5). Catalysed by cytidine deaminase: cdd.
  dCTP => dUTP. dCTP + H2O <=> dUTP + Ammonia (R02325, EC 3.5.4.13). Catalysed by dCTP deaminase: EJ066_11415.
  dTMP => Thymidine. dTMP + H2O <=> Thymidine + Orthophosphate (R01569, EC 3.1.3.5, 3.1.3.89). Catalysed by 5'/3'-nucleotidase: surE; 5'-nucleotidase: EJ066_18845; 5'-nucleotidase / UDP-sugar diphosphatase: EJ066_02145.
  Thymidine => dTMP. ATP + Thymidine <=> ADP + dTMP (R01567, EC 2.7.1.21). Catalysed by thymidine kinase: EJ066_01060.
  Thymidine <=> Thymine. Thymidine + Orthophosphate <=> Thymine + 2-Deoxy-D-ribose 1-phosphate (R01570, EC 2.4.2.4). Catalysed by thymidine phosphorylase: deoA (EJ066_02435).
  dTTP => dTMP. dTTP + H2O <=> dTMP + Diphosphate (R11323, EC 3.6.1.9, 3.6.1.-). Catalysed by nucleoside triphosphate diphosphatase: EJ066_23855; nucleoside triphosphate pyrophosphatase: EJ066_00060, EJ066_07190.
  Adenosine <=> Adenine. Adenosine + Orthophosphate <=> Adenine + alpha-D-Ribose 1-phosphate (R01561, EC 2.4.2.1). Catalysed by purine-nucleoside phosphorylase: EJ066_02440; purine-nucleoside phosphorylase: EJ066_22635; purine-nucleoside/S-methyl-5'-thioadenosine phosphorylase / adenosine deaminase: pgeF.
  Xanthine => Xanthosine 5'-phosphate. Xanthosine 5'-phosphate + Diphosphate <=> Xanthine + 5-Phospho-alpha-D-ribose 1-diphosphate (R02142, EC 2.4.2.22, 2.4.2.8). Catalysed by hypoxanthine phosphoribosyltransferase: hpt; xanthine phosphoribosyltransferase: EJ066_21590.
  Xanthosine 5'-phosphate => Xanthosine. Xanthosine 5'-phosphate + H2O <=> Xanthosine + Orthophosphate (R02719, EC 3.1.3.5). Catalysed by 5'/3'-nucleotidase: surE; 5'-nucleotidase / UDP-sugar diphosphatase: EJ066_02145.
  Xanthosine <=> Xanthine. Xanthosine + Orthophosphate <=> Xanthine + alpha-D-Ribose 1-phosphate (R02297, EC 2.4.2.1). Catalysed by purine-nucleoside phosphorylase: EJ066_02440; purine-nucleoside phosphorylase: EJ066_22635.
  ATP => AMP. ATP + H2O <=> AMP + Diphosphate (R00087, EC 3.6.1.9). Catalysed by nucleoside triphosphate diphosphatase: EJ066_23855.
  GTP => GMP. GTP + H2O <=> GMP + Diphosphate (R00426, EC 3.6.1.9). Catalysed by nucleoside triphosphate diphosphatase: EJ066_23855.
  UTP => UMP. UTP + H2O <=> UMP + Diphosphate (R00662, EC 3.6.1.9, 3.6.1.-). Catalysed by nucleoside triphosphate diphosphatase: EJ066_23855; nucleoside triphosphate pyrophosphatase: EJ066_00060, EJ066_07190.
  CTP => CMP. CTP + H2O <=> CMP + Diphosphate (R00515, EC 3.6.1.9, 3.6.1.-). Catalysed by nucleoside triphosphate diphosphatase: EJ066_23855; nucleoside triphosphate pyrophosphatase: EJ066_00060, EJ066_07190.
  XTP => Xanthosine 5'-phosphate. XTP + H2O <=> Xanthosine 5'-phosphate + Diphosphate (R02720, EC 3.6.1.66). Catalysed by XTP/dITP diphosphohydrolase: rdgB (EJ066_07435).
  dIDP <=> dITP. ATP + dIDP <=> ADP + dITP (R03530, EC 2.7.4.6). Catalysed by nucleoside-diphosphate kinase: EJ066_13540, EJ066_19325.
  dITP => 2'-Deoxyinosine 5'-phosphate. dITP + H2O <=> 2'-Deoxyinosine 5'-phosphate + Diphosphate (R03531, EC 3.6.1.66). Catalysed by XTP/dITP diphosphohydrolase: rdgB.
  2'-Deoxyinosine 5'-phosphate => Deoxyinosine. 2'-Deoxyinosine 5'-phosphate + H2O <=> Deoxyinosine + Orthophosphate (R12958, EC 3.1.3.5, 3.1.3.89). Catalysed by 5'/3'-nucleotidase: surE; 5'-nucleotidase: EJ066_18845; 5'-nucleotidase / UDP-sugar diphosphatase: EJ066_02145.
  Deoxyinosine <=> Hypoxanthine. Deoxyinosine + Orthophosphate <=> Hypoxanthine + 2-Deoxy-D-ribose 1-phosphate (R02748, EC 2.4.2.1). Catalysed by purine-nucleoside phosphorylase: EJ066_02440; purine-nucleoside phosphorylase: EJ066_22635.
  IDP <=> ITP. ATP + IDP <=> ADP + ITP (R00722, EC 2.7.4.6). Catalysed by nucleoside-diphosphate kinase: EJ066_13540, EJ066_19325.
  dAMP <=> dADP. ATP + dAMP <=> ADP + dADP (R01547, EC 2.7.4.3). Catalysed by adenylate kinase: EJ066_24185.
  dAMP => Deoxyadenosine. dAMP + H2O <=> Deoxyadenosine + Orthophosphate (R02088, EC 3.1.3.5, 3.1.3.89). Catalysed by 5'/3'-nucleotidase: surE; 5'-nucleotidase: EJ066_18845; 5'-nucleotidase / UDP-sugar diphosphatase: EJ066_02145.
  Deoxyadenosine => Deoxyinosine. Deoxyadenosine + H2O <=> Deoxyinosine + Ammonia (R02556, EC 3.5.4.4). Catalysed by adenosine deaminase: EJ066_02420.
  Deoxyadenosine <=> Adenine. Deoxyadenosine + Orthophosphate <=> Adenine + 2-Deoxy-D-ribose 1-phosphate (R02557, EC 2.4.2.1). Catalysed by purine-nucleoside phosphorylase: EJ066_02440; purine-nucleoside phosphorylase: EJ066_22635.

## Modules complete in this genome
  Adenine ribonucleotide biosynthesis, IMP => ADP,ATP (M00049)
  Guanine ribonucleotide biosynthesis, IMP => GDP,GTP (M00050)
  Pyrimidine ribonucleotide biosynthesis, UMP => UDP/UTP,CDP/CTP (M00052)
  Guanine ribonucleotide degradation, GMP => Urate (M00959)
  Adenine ribonucleotide degradation, AMP => Urate (M00958)
